A KEGG organism pathway
Organism: Roseburia sp. 831b (Prokaryotes > Bacteria > Clostridia > Roseburia)
Derived from the reference map by orthology, which does not show that the pathway is active here.
Only part of this genome's gene assignments is listed here.

Reactions:
  L-Glutamate => L-Glutamyl-tRNA(Glu). tRNA(Glu) + L-Glutamate + ATP <=> L-Glutamyl-tRNA(Glu) + Diphosphate + AMP (R05578, EC 6.1.1.17). Catalysed by glutamyl-tRNA synthetase: gltX (BIV16_04725).
  5-Amino-6-(1-D-ribitylamino)uracil + L-3,4-Dihydroxybutan-2-one 4-phosphate => 6,7-Dimethyl-8-(D-ribityl)lumazine. 5-Amino-6-(1-D-ribitylamino)uracil + L-3,4-Dihydroxybutan-2-one 4-phosphate <=> 6,7-Dimethyl-8-(D-ribityl)lumazine + 2 H2O + Orthophosphate (R04457, EC 2.5.1.78). Catalysed by 6,7-dimethyl-8-ribityllumazine synthase: ribE (BIV16_02300).
  6,7-Dimethyl-8-(D-ribityl)lumazine => Riboflavin. 2 6,7-Dimethyl-8-(D-ribityl)lumazine <=> Riboflavin + 5-Amino-6-(1-D-ribitylamino)uracil (R00066, EC 2.5.1.9). Catalysed by riboflavin synthase: ribE (BIV16_02290).
  2-Oxo-3-hydroxy-4-phosphobutanoate <=> O-Phospho-4-hydroxy-L-threonine. O-Phospho-4-hydroxy-L-threonine + 2-Oxoglutarate <=> 2-Oxo-3-hydroxy-4-phosphobutanoate + L-Glutamate (R05085, EC 2.6.1.52). Catalysed by phosphoserine aminotransferase: serC (BIV16_03975).
  Orotate + 5-Phospho-alpha-D-ribose 1-diphosphate => Orotidine 5'-phosphate. Orotidine 5'-phosphate + Diphosphate <=> Orotate + 5-Phospho-alpha-D-ribose 1-diphosphate (R01870, EC 2.4.2.10). Catalysed by orotate phosphoribosyltransferase: pyrE (BIV16_01995).
  D-Ribose 5-phosphate + D-Glyceraldehyde 3-phosphate + L-Glutamine => Pyridoxal phosphate. D-Ribose 5-phosphate + D-Glyceraldehyde 3-phosphate + L-Glutamine <=> Pyridoxal phosphate + L-Glutamate + 3 H2O + Orthophosphate (R10089, EC 4.3.3.6). Catalysed by pyridoxal 5'-phosphate synthase pdxS subunit: pdxS (BIV16_14760).
  L-Methionine => S-Adenosyl-L-methionine. Orthophosphate + Diphosphate + S-Adenosyl-L-methionine <=> ATP + L-Methionine + H2O (R00177, EC 2.5.1.6). Catalysed by S-adenosylmethionine synthetase: metK (BIV16_11280).

Name of this pathway: Biosynthesis of cofactors - Roseburia sp. 831b
KEGG pathway rose01240
Class: Pathway map
